cis-vaccenate biosynthesis in Roseicyclus elongatus
Subsystem of Roseibacterium-elongatum (paromita98/RECONSTRUCTION-OF-GENOME-SCALE-METABOLIC-MODEL), a genome-scale metabolic model of Roseicyclus elongatus. It holds 52 reactions and 11 genes.

- H+ + NADH + (2E)-Dodecenoyl-[acp] => NAD + Dodecanoyl-ACP in the cytosol. Dodecanoyl-[acyl-carrier protein]:malonyl-CoA C-acyltransferase(decarboxylating, oxoacyl- and enoyl-reducing) (EC 1.3.1.9), encoded by NZ_CP004372_1_2339154_2339912 or NZ_CP004372_1_2574531_2573767 or NZ_CP004372_1_564918_566282 or NZ_CP004372_1_686405_685023. KEGG R04724; MetaNetX MNXR109080.
- H+ + Dodecanoyl-ACP + Malonyl-acyl-carrierprotein- => CO2 + 3-oxotetradecanoyl-acp + ACP in the cytosol. dodecanoyl-[acyl-carrier-protein]:malonyl-[acyl-carrier-protein] C-acyltransferase (decarboxylating) (EC 2.3.1.179, 2.3.1.41), encoded by NZ_CP004372_1_2315392_2316636 or NZ_CP004372_1_2337921_2339135 or NZ_CP004372_1_2444544_2443573 or NZ_CP004372_1_2865011_2863818 or NZ_CP004372_1_564918_566282 or NZ_CP004372_1_686405_685023. KEGG R04726; MetaNetX MNXR109082.
- NADP + HMA <=> H+ + NADPH + 3-oxotetradecanoyl-acp in the cytosol. (3R)-3-Hydroxytetradecanoyl-[acyl-carrier-protein]:NADP+ oxidoreductase (EC 1.1.1.100), encoded by NZ_CP004372_1_2314027_2314761 or NZ_CP004372_1_564918_566282 or NZ_CP004372_1_686405_685023. KEGG R04566; MetaNetX MNXR94944.
- H2O + Dodecanoyl-ACP => H+ + ACP + ddca in the cytosol. Dodecanoyl-[acyl-carrier-protein] hydrolase (EC 3.1.2.21), encoded by NZ_CP004372_1_597142_594761 or NZ_CP004372_1_613768_611693. KEGG R04014; MetaNetX MNXR108591.
- (R)-3-Hydroxybutanoyl-[acyl-carrier protein] => H2O + But-2-enoyl-[acyl-carrier protein] in the cytosol. (3R)-3-Hydroxybutanoyl-[acyl-carrier-protein] hydro-lyase (EC 4.2.1.59, 4.2.1.58, 4.2.1.60, 4.2.1.61), no gene assigned. KEGG R04428; MetaNetX MNXR94886.
- H+ + NADH + But-2-enoyl-[acyl-carrier protein] => NAD + Butyryl-ACP in the cytosol. Butyryl-[acyl-carrier protein]:malonyl-CoA C-acyltransferase(decarboxylating, oxoacyl- and enoyl-reducing) (EC 1.3.1.9), encoded by NZ_CP004372_1_2339154_2339912 or NZ_CP004372_1_2574531_2573767 or NZ_CP004372_1_564918_566282 or NZ_CP004372_1_686405_685023. KEGG R04429; MetaNetX MNXR108883.
- H+ + Butyryl-ACP + Malonyl-acyl-carrierprotein- => CO2 + 3-Oxohexanoyl-[acp] + ACP in the cytosol. butyryl-[acyl-carrier protein]:malonyl-[acyl-carrier-protein] C-acyltransferase (decarboxylating) (EC 2.3.1.179, 2.3.1.41), encoded by NZ_CP004372_1_2315392_2316636 or NZ_CP004372_1_2337921_2339135 or NZ_CP004372_1_2444544_2443573 or NZ_CP004372_1_2865011_2863818 or NZ_CP004372_1_564918_566282 or NZ_CP004372_1_686405_685023. KEGG R04952; MetaNetX MNXR109245.
- NADP + D-3-Hydroxyhexanoyl-[acp] <=> H+ + NADPH + 3-Oxohexanoyl-[acp] in the cytosol. (3R)-3-Hydroxyhexanoyl-[acyl-carrier-protein]:NADP+ oxidoreductase (EC 1.1.1.100), encoded by NZ_CP004372_1_2314027_2314761 or NZ_CP004372_1_564918_566282 or NZ_CP004372_1_686405_685023. KEGG R04953; MetaNetX MNXR94952.
- (R)-3-Hydroxyacyl-[acyl-carrier protein] <=> H2O + But-2-enoyl-[acyl-carrier protein] in the cytosol. 3-hydroxyacyl-[acyl-carrier-protein] dehydratase (n-C4:0) (EC 4.2.1.59, 4.2.1.58, 4.2.1.60, 4.2.1.61), no gene assigned.
- D-3-Hydroxyhexanoyl-[acp] <=> H2O + (2E)-Hexenoyl-[acp] in the cytosol. (3R)-3-Hydroxybutanoyl-[acyl-carrier-protein] hydro-lyase (EC 2.3.1.86), encoded by NZ_CP004372_1_564918_566282 or NZ_CP004372_1_686405_685023. KEGG R04954; MetaNetX MNXR94887.
- H+ + NADH + (2E)-Hexenoyl-[acp] => NAD + Hexanoyl-ACP in the cytosol. Hexanoyl-[acyl-carrier protein]:malonyl-CoA C-acyltransferase(decarboxylating, oxoacyl- and enoyl-reducing) (EC 1.3.1.9), encoded by NZ_CP004372_1_2339154_2339912 or NZ_CP004372_1_2574531_2573767 or NZ_CP004372_1_564918_566282 or NZ_CP004372_1_686405_685023. KEGG R04955; MetaNetX MNXR109246.
- H+ + Hexanoyl-ACP + Malonyl-acyl-carrierprotein- => CO2 + 3-oxooctanoyl-acp + ACP in the cytosol. hexanoyl-[acyl-carrier protein]:malonyl-[acyl-carrier-protein] C-acyltransferase (decarboxylating) (EC 2.3.1.179, 2.3.1.41), encoded by NZ_CP004372_1_2315392_2316636 or NZ_CP004372_1_2337921_2339135 or NZ_CP004372_1_2444544_2443573 or NZ_CP004372_1_2865011_2863818 or NZ_CP004372_1_564918_566282 or NZ_CP004372_1_686405_685023. KEGG R04957; MetaNetX MNXR109248.
- NADP + (R)-3-Hydroxyoctanoyl-[acyl-carrier protein] <=> H+ + NADPH + 3-oxooctanoyl-acp in the cytosol. (3R)-3-Hydroxyoctanoyl-[acyl-carrier-protein]:NADP+ oxidoreductase (EC 1.1.1.100), encoded by NZ_CP004372_1_2314027_2314761 or NZ_CP004372_1_564918_566282 or NZ_CP004372_1_686405_685023. KEGG R04536; MetaNetX MNXR94953.
- R-3-hydroxypalmitoyl-acyl-carrierprotein- <=> H2O + (2E)-Hexadecenoyl-[acp] in the cytosol. (3R)-3-Hydroxypalmitoyl-[acyl-carrier-protein] hydro-lyase (EC 2.3.1.86), encoded by NZ_CP004372_1_564918_566282 or NZ_CP004372_1_686405_685023. KEGG R04544; MetaNetX MNXR94881.
- H+ + NADH + (2E)-Hexadecenoyl-[acp] => NAD + hexadecanoyl-acp in the cytosol. Hexadecanoyl-[acyl-carrier protein]:malonyl-CoA C-acyltransferase(decarboxylating, oxoacyl- and enoyl-reducing) (EC 1.3.1.9), encoded by NZ_CP004372_1_2339154_2339912 or NZ_CP004372_1_2574531_2573767 or NZ_CP004372_1_564918_566282 or NZ_CP004372_1_686405_685023. KEGG R04969; MetaNetX MNXR109258.
- H+ + NADH + (2E)-Hexadecenoyl-[acp] => NAD + Palmitoyl-ACP in the cytosol. trans hexadecenoyl-[acp] reductase (EC 1.3.1.9), encoded by NZ_CP004372_1_2339154_2339912 or NZ_CP004372_1_2574531_2573767.
- (R)-3-Hydroxyoctanoyl-[acyl-carrier protein] => H2O + (2E)-Octenoyl-[acp] in the cytosol. (3R)-3-Hydroxybutanoyl-[acyl-carrier-protein] hydro-lyase (EC 2.3.1.86), encoded by NZ_CP004372_1_564918_566282 or NZ_CP004372_1_686405_685023. KEGG R04537; MetaNetX MNXR94888.
- H+ + NADH + (2E)-Octenoyl-[acp] => NAD + Octanoyl-ACP in the cytosol. Octanoyl-[acyl-carrier protein]:malonyl-CoA C-acyltransferase(decarboxylating, oxoacyl- and enoyl-reducing) (EC 1.3.1.9), encoded by NZ_CP004372_1_2339154_2339912 or NZ_CP004372_1_2574531_2573767 or NZ_CP004372_1_564918_566282 or NZ_CP004372_1_686405_685023. KEGG R04958; MetaNetX MNXR109249.
- H+ + Octanoyl-ACP + Malonyl-acyl-carrierprotein- => CO2 + 3-oxodecanoyl-acp + ACP in the cytosol. Octanoyl-[acyl-carrier protein]:malonyl-[acyl-carrier-protein] C-acyltransferase (decarboxylating) (EC 2.3.1.179, 2.3.1.41), encoded by NZ_CP004372_1_2315392_2316636 or NZ_CP004372_1_2337921_2339135 or NZ_CP004372_1_2444544_2443573 or NZ_CP004372_1_2865011_2863818 or NZ_CP004372_1_564918_566282 or NZ_CP004372_1_686405_685023. KEGG R04960; MetaNetX MNXR109251.
- H+ + NADPH + 3-oxodecanoyl-acp => NADP + (R)-3-Hydroxydecanoyl-[acyl-carrier protein] in the cytosol. (3R)-3-Hydroxydecanoyl-[acyl-carrier-protein]:NADP+ oxidoreductase (EC 1.1.1.100), encoded by NZ_CP004372_1_2314027_2314761 or NZ_CP004372_1_564918_566282 or NZ_CP004372_1_686405_685023. KEGG R04534; MetaNetX MNXR94941.
- (R)-3-Hydroxydecanoyl-[acyl-carrier protein] <=> H2O + (2E)-Decenoyl-[acp] in the cytosol. (3R)-3-Hydroxybutanoyl-[acyl-carrier-protein] hydro-lyase (EC 2.3.1.86), encoded by NZ_CP004372_1_564918_566282 or NZ_CP004372_1_686405_685023. KEGG R04535; MetaNetX MNXR94876.
- H+ + NADH + (2E)-Decenoyl-[acp] => NAD + Decanoyl-ACP in the cytosol. Decanoyl-[acyl-carrier protein]:malonyl-CoA C-acyltransferase(decarboxylating, oxoacyl- and enoyl-reducing) (EC 1.3.1.9), encoded by NZ_CP004372_1_2339154_2339912 or NZ_CP004372_1_2574531_2573767 or NZ_CP004372_1_564918_566282 or NZ_CP004372_1_686405_685023. KEGG R04961; MetaNetX MNXR109252.
- H+ + Decanoyl-ACP + Malonyl-acyl-carrierprotein- => CO2 + 3-oxododecanoyl-acp + ACP in the cytosol. Decanoyl-[acyl-carrier protein]:malonyl-[acyl-carrier-protein] C-acyltransferase (decarboxylating) (EC 2.3.1.179, 2.3.1.41), encoded by NZ_CP004372_1_2315392_2316636 or NZ_CP004372_1_2337921_2339135 or NZ_CP004372_1_2444544_2443573 or NZ_CP004372_1_2865011_2863818 or NZ_CP004372_1_564918_566282 or NZ_CP004372_1_686405_685023. KEGG R04963; MetaNetX MNXR109254.
- NADP + D-3-Hydroxydodecanoyl-[acp] <=> H+ + NADPH + 3-oxododecanoyl-acp in the cytosol. (3R)-3-Hydroxydodecanoyl-[acyl-carrier-protein]:NADP+ oxidoreductase (EC 1.1.1.100), encoded by NZ_CP004372_1_2314027_2314761 or NZ_CP004372_1_564918_566282 or NZ_CP004372_1_686405_685023. KEGG R04964; MetaNetX MNXR94942.
- H2O + Decanoyl-ACP => H+ + ACP + Decanoate in the cytosol. fatty-acyl-ACP hydrolase (EC 3.1.2.14), no gene assigned. KEGG R08158; MetaNetX MNXR111735.
- H2O + Octanoyl-ACP => H+ + ACP + octanoate in the cytosol. fatty-acyl-ACP hydrolase (EC 3.1.2.14), no gene assigned. KEGG R08157; MetaNetX MNXR111734.
- HMA <=> H2O + (2E)-Tetradecenoyl-[acp] in the cytosol. (3R)-3-Hydroxypalmitoyl-[acyl-carrier-protein] hydro-lyase (EC 2.3.1.86), encoded by NZ_CP004372_1_564918_566282 or NZ_CP004372_1_686405_685023. KEGG R04568; MetaNetX MNXR94879.
- H+ + NADH + (2E)-Tetradecenoyl-[acp] => NAD + Myristoyl-ACP in the cytosol. Tetradecanoyl-[acyl-carrier protein]:malonyl-CoA C-acyltransferase(decarboxylating, oxoacyl- and enoyl-reducing) (EC 1.3.1.9), encoded by NZ_CP004372_1_2339154_2339912 or NZ_CP004372_1_2574531_2573767 or NZ_CP004372_1_564918_566282 or NZ_CP004372_1_686405_685023. KEGG R04966; MetaNetX MNXR109255.
- H+ + Myristoyl-ACP + Malonyl-acyl-carrierprotein- => CO2 + 3-oxohexadecanoyl-acp + ACP in the cytosol. Tetradecanoyl-[acyl-carrier protein]:malonyl-[acyl-carrier-protein] C-acyltransferase (decarboxylating) (EC 2.3.1.179, 2.3.1.41), encoded by NZ_CP004372_1_2315392_2316636 or NZ_CP004372_1_2337921_2339135 or NZ_CP004372_1_2444544_2443573 or NZ_CP004372_1_2865011_2863818 or NZ_CP004372_1_564918_566282 or NZ_CP004372_1_686405_685023. KEGG R04968; MetaNetX MNXR109257.
- NADP + R-3-hydroxypalmitoyl-acyl-carrierprotein- <=> H+ + NADPH + 3-oxohexadecanoyl-acp in the cytosol. (3R)-3-Hydroxypalmitoyl-[acyl-carrier-protein]:NADP+ oxidoreductase (EC 1.1.1.100), encoded by NZ_CP004372_1_2314027_2314761 or NZ_CP004372_1_564918_566282 or NZ_CP004372_1_686405_685023. KEGG R04543; MetaNetX MNXR94946.
- H2O + Myristoyl-ACP => H+ + ACP + Myristic acid in the cytosol. fatty-acyl-ACP hydrolase (EC 3.1.2.14), no gene assigned. KEGG R08159; MetaNetX MNXR111736.
- NADP + (R)-3-Hydroxybutanoyl-[acyl-carrier protein] <=> H+ + NADPH + Acetoacetyl-ACP in the cytosol. (3R)-3-Hydroxybutanoyl-[acyl-carrier protein]:NADP+ oxidoreductase (EC 1.1.1.100), encoded by NZ_CP004372_1_2314027_2314761 or NZ_CP004372_1_564918_566282 or NZ_CP004372_1_686405_685023. KEGG R04533; MetaNetX MNXR94951.
- H+ + Malonyl-acyl-carrierprotein- + Acetyl-ACP => CO2 + Acetoacetyl-ACP + ACP in the cytosol. Acyl-[acyl-carrier-protein]:malonyl-[acyl-carrier-protein] C-acyltransferase (decarboxylating) (EC 2.3.1.179, 2.3.1.41), encoded by NZ_CP004372_1_2315392_2316636 or NZ_CP004372_1_2337921_2339135 or NZ_CP004372_1_2444544_2443573 or NZ_CP004372_1_2865011_2863818 or NZ_CP004372_1_564918_566282 or NZ_CP004372_1_686405_685023. KEGG R04355; MetaNetX MNXR100912.
- H+ + NADH + trans-2,3-Dehydroacyl-[acyl-carrier protein] => NAD + Acyl-[acyl-carrier protein] in the cytosol. acyl-[acyl-carrier-protein]:NAD+ oxidoreductase (EC 1.3.1.9), encoded by NZ_CP004372_1_2339154_2339912 or NZ_CP004372_1_2574531_2573767. KEGG R01403; MetaNetX MNXR106970.
- R-3-hydroxypalmitoyl-acyl-carrierprotein- <=> H2O + 2-Hexadecenoyl-[acyl-carrier protein] in the cytosol. (3R)-3-Hydroxypalmitoyl-[acyl-carrier protein] hydro-lyase (EC 4.2.1.59, 4.2.1.58, 4.2.1.60, 4.2.1.61), no gene assigned.
- H+ + NADH + (2E)-Octadecenoyl-[acp] => NAD + Stearoyl-[acyl-carrier protein] in the cytosol. rxn07579 (EC 1.3.1.9), encoded by NZ_CP004372_1_2339154_2339912 or NZ_CP004372_1_2574531_2573767. KEGG R07765; MetaNetX MNXR111353.
- H2O + Stearoyl-[acyl-carrier protein] => H+ + ACP + ocdca in the cytosol. RXN-9548 (EC 3.1.2.14), no gene assigned.
- H+ + NADPH + 3-oxo-cis-dodec-5-enoyl-[acyl-carrier protein] <=> NADP + (R)-3-hydroxy-cis-dodec-5-enoyl-[acyl-carrier protein] in the cytosol. 3-oxoacyl-[acyl-carrier-protein] reductase (n-C12:1) (EC 1.1.1.100), encoded by NZ_CP004372_1_2314027_2314761.
- (R)-3-hydroxy-cis-dodec-5-enoyl-[acyl-carrier protein] => H2O + trans-3-cis-5-dodecenoyl-[acyl-carrier protein] in the cytosol. 3-hydroxyacyl-[acyl-carrier-protein] dehydratase (n-C12:1) (EC 4.2.1.59, 4.2.1.58, 4.2.1.60, 4.2.1.61), no gene assigned.
- H+ + NADH + trans-3-cis-5-dodecenoyl-[acyl-carrier protein] <=> NAD + cis-dodec-5-enoyl-[acyl-carrier protein] in the cytosol. enoyl-[acyl-carrier-protein] reductase (NADH) (n-C12:1) (EC 1.3.1.9), encoded by NZ_CP004372_1_2339154_2339912 or NZ_CP004372_1_2574531_2573767.
- H+ + NADPH + 3-oxo-cis-myristol-7-eoyl-[acyl-carrier protein] <=> NADP + (R)-3-hydroxy-cis-myristol-7-eoyl-[acyl-carrier protein] in the cytosol. 3-oxoacyl-[acyl-carrier-protein] reductase (n-C14:1) (EC 1.1.1.100), encoded by NZ_CP004372_1_2314027_2314761.
- (R)-3-hydroxy-cis-myristol-7-eoyl-[acyl-carrier protein] => H2O + trans-3-cis-7-myristoleoyl-[acyl-carrier protein] in the cytosol. 3-hydroxyacyl-[acyl-carrier-protein] dehydratase (n-C14:1) (EC 4.2.1.59, 4.2.1.58, 4.2.1.60, 4.2.1.61), no gene assigned.
- H+ + NADH + trans-3-cis-7-myristoleoyl-[acyl-carrier protein] <=> NAD + Tetradecenoyl-ACP in the cytosol. enoyl-[acyl-carrier-protein] reductase (NADH) (n-C14:1) (EC 1.3.1.9), encoded by NZ_CP004372_1_2339154_2339912 or NZ_CP004372_1_2574531_2573767.
- H+ + NADPH + 3-oxo-cis-palm-9-eoyl-[acyl-carrier protein] <=> NADP + (R)-3-hydroxy-cis-palm-9-eoyl-[acyl-carrier protein] in the cytosol. 3-oxoacyl-[acyl-carrier-protein] reductase (n-C16:1) (EC 1.1.1.100), encoded by NZ_CP004372_1_2314027_2314761.
- (R)-3-hydroxy-cis-palm-9-eoyl-[acyl-carrier protein] => H2O + trans-3-cis-9-palmitoleoyl-[acyl-carrier protein] in the cytosol. 3-hydroxyacyl-[acyl-carrier-protein] dehydratase (n-C16:1) (EC 4.2.1.59, 4.2.1.58, 4.2.1.60, 4.2.1.61), no gene assigned.
- H+ + NADH + trans-3-cis-9-palmitoleoyl-[acyl-carrier protein] <=> NAD + Hexadecenoyl-ACP in the cytosol. enoyl-[acyl-carrier-protein] reductase (NADH) (n-C16:1) (EC 1.3.1.9), encoded by NZ_CP004372_1_2339154_2339912 or NZ_CP004372_1_2574531_2573767.
- H+ + NADPH + 3-Oxooctadecanoyl-[acyl-carrier protein] <=> NADP + R-3-Hydroxyoctadecanoyl-acyl-carrierprotein- in the cytosol. 3-oxoacyl-[acyl-carrier-protein] reductase (n-C18:0) (EC 1.1.1.100), encoded by NZ_CP004372_1_2314027_2314761.
- R-3-Hydroxyoctadecanoyl-acyl-carrierprotein- => H2O + trans-octadec-2-enoyl-[acyl-carrier protein] in the cytosol. 3-hydroxyacyl-[acyl-carrier-protein] dehydratase (n-C18:0) (EC 4.2.1.59, 4.2.1.58, 4.2.1.60, 4.2.1.61), no gene assigned. KEGG R07764; MetaNetX MNXR94883.
- H+ + NADPH + 3-oxo-cis-vacc-11-enoyl-[acyl-carrier protein] <=> NADP + (R)-3-hydroxy-cis-vacc-11-enoyl-[acyl-carrier protein] in the cytosol. 3-oxoacyl-[acyl-carrier-protein] reductase (n-C18:1) (EC 1.1.1.100), encoded by NZ_CP004372_1_2314027_2314761.
- (R)-3-hydroxy-cis-vacc-11-enoyl-[acyl-carrier protein] => H2O + trans-3-cis-11-vacceoyl-[acyl-carrier protein] in the cytosol. 3-hydroxyacyl-[acyl-carrier-protein] dehydratase (n-C18:1) (EC 4.2.1.59, 4.2.1.58, 4.2.1.60, 4.2.1.61), no gene assigned.
- H+ + NADH + trans-3-cis-11-vacceoyl-[acyl-carrier protein] <=> NAD + Octadecenoyl-ACP in the cytosol. enoyl-[acyl-carrier-protein] reductase (NADH) (n-C18:1) (EC 1.3.1.9), encoded by NZ_CP004372_1_2339154_2339912 or NZ_CP004372_1_2574531_2573767.
- H2O + Octadecanoyl-ACP => H+ + ACP + ocdca in the cytosol. fatty-acyl-ACP hydrolase (EC 3.1.2.14), no gene assigned.